# Cardiolipin Biosynthesis CL(14:0/18:0/18:0/i-24:0) (SMP0200584)

Organism: Homo sapiens
Category: Metabolic

## Summary
Cardiolipin (CL) is an important component of the inner mitochondrial membrane where it constitutes about 20% of the total lipid composition. It is essential for the optimal function of numerous enzymes that are involved in mitochondrial energy metabolism (Wikipedia). Cardiolipin biosynthesis occurs mainly in the mitochondria, but there also exists an alternative synthesis route for CDP-diacylglycerol that takes place in the endoplasmic reticulum. This second route may supplement this pathway. All membrane-localized enzymes are coloured dark green in the image. First, dihydroxyacetone phosphate (or glycerone phosphate) from glycolysis is used by the cytosolic enzyme glycerol-3-phosphate dehydrogenase [NAD(+)] to synthesize sn-glycerol 3-phosphate. Second, the mitochondrial outer membrane enzyme glycerol-3-phosphate acyltransferase esterifies an acyl-group to the sn-1 position of sn-glycerol 3-phosphate to form 1-acyl-sn-glycerol 3-phosphate (lysophosphatidic acid or LPA). Third, the enzyme 1-acyl-sn-glycerol-3-phosphate acyltransferase converts LPA into phosphatidic acid (PA or 1,2-diacyl-sn-glycerol 3-phosphate) by esterifying an acyl-group to the sn-2 position of the glycerol backbone. PA is then transferred to the inner mitochondrial membrane to continue cardiolipin synthesis. Fourth, magnesium-dependent phosphatidate cytidylyltransferase catalyzes the conversion of PA into CDP-diacylglycerol. Fifth, CDP-diacylglycerol--glycerol-3-phosphate 3-phosphatidyltransferase synthesizes phosphatidylglycerophosphate (PGP). Sixth, phosphatidylglycerophosphatase and protein-tyrosine phosphatase dephosphorylates PGP to form phosphatidylglycerol (PG). Last, cardiolipin synthase catalyzes the synthesis of cardiolipin by transferring a phosphatidyl group from a second CDP-diacylglycerol to PG. It requires a divalent metal cation cofactor.

## References
PMID 16678169, PMID 21173190, PMID 22409430, PMID 18238778, PMID 16460752, PMID 24549054, PMID 7772607, PMID 14702039, PMID 17974005